Pathway: Biosynthesis of secondary metabolites - Acetobacter pasteurianus IFO 3283-32 (part 1 of 2)
KEGG pathway apz01110
Organism: Acetobacter pasteurianus IFO 3283-32 (Prokaryotes > Bacteria > Alphaproteobacteria > Acetobacter)
Projected from a reference pathway through KEGG orthologs, so not all of it need apply to this organism.
Class: Pathway map

[Valine/isoleucine biosynthesis, pyruvate => valine / 2-oxobutanoate => isoleucine (module M00019, complete in this genome)]
1) Pyruvate <=> (S)-2-Acetolactate. (S)-2-Acetolactate + CO2 <=> 2 Pyruvate (R00226, EC 2.2.1.6). Catalysed by acetolactate synthase I/II/III large subunit: APA32_03810, APA32_19270; acetolactate synthase I/III small subunit: APA32_19260.
2) (S)-2-Acetolactate <=> 3-Hydroxy-3-methyl-2-oxobutanoic acid (R05071, EC 1.1.1.86). Catalysed by ketol-acid reductoisomerase: APA32_19250.
3) 3-Hydroxy-3-methyl-2-oxobutanoic acid <=> (R)-2,3-Dihydroxy-3-methylbutanoate. (R)-2,3-Dihydroxy-3-methylbutanoate + NADP+ <=> 3-Hydroxy-3-methyl-2-oxobutanoic acid + NADPH + H+ (R04440, EC 1.1.1.86). Catalysed by ketol-acid reductoisomerase: APA32_19250.
Alternative to steps 2-3: (S)-2-Acetolactate => (R)-2,3-Dihydroxy-3-methylbutanoate. (R)-2,3-Dihydroxy-3-methylbutanoate + NADP+ <=> (S)-2-Acetolactate + NADPH + H+ (R04439, EC 1.1.1.86). Catalysed by ketol-acid reductoisomerase: APA32_19250.
4) (R)-2,3-Dihydroxy-3-methylbutanoate <=> 3-Methyl-2-oxobutanoic acid. (R)-2,3-Dihydroxy-3-methylbutanoate <=> 3-Methyl-2-oxobutanoic acid + H2O (R04441, EC 4.2.1.9). Catalysed by dihydroxy-acid dehydratase: APA32_24800.
5) 3-Methyl-2-oxobutanoic acid <=> L-Valine. L-Valine + 2-Oxoglutarate <=> 3-Methyl-2-oxobutanoic acid + L-Glutamate (R01214, EC 2.6.1.42). Catalysed by branched-chain amino acid aminotransferase: APA32_19460, APA32_21420.
6) New starting compound: 2-Oxobutanoate <=> (S)-2-Aceto-2-hydroxybutanoate. Pyruvate + 2-Oxobutanoate <=> (S)-2-Aceto-2-hydroxybutanoate + CO2 (R08648, EC 2.2.1.6). Catalysed by acetolactate synthase I/II/III large subunit: APA32_03810, APA32_19270; acetolactate synthase I/III small subunit: APA32_19260.
7) (S)-2-Aceto-2-hydroxybutanoate <=> (R)-3-Hydroxy-3-methyl-2-oxopentanoate (R05069, EC 1.1.1.86). Catalysed by ketol-acid reductoisomerase: APA32_19250.
8) (R)-3-Hydroxy-3-methyl-2-oxopentanoate <=> (R)-2,3-Dihydroxy-3-methylpentanoate. (R)-2,3-Dihydroxy-3-methylpentanoate + NADP+ <=> (R)-3-Hydroxy-3-methyl-2-oxopentanoate + NADPH + H+ (R05068, EC 1.1.1.86). Catalysed by ketol-acid reductoisomerase: APA32_19250.
9) (R)-2,3-Dihydroxy-3-methylpentanoate <=> (S)-3-Methyl-2-oxopentanoic acid. (R)-2,3-Dihydroxy-3-methylpentanoate <=> (S)-3-Methyl-2-oxopentanoic acid + H2O (R05070, EC 4.2.1.9). Catalysed by dihydroxy-acid dehydratase: APA32_24800.
10) (S)-3-Methyl-2-oxopentanoic acid <=> L-Isoleucine. L-Isoleucine + 2-Oxoglutarate <=> (S)-3-Methyl-2-oxopentanoic acid + L-Glutamate (R02199, EC 2.6.1.42). Catalysed by branched-chain amino acid aminotransferase: APA32_19460, APA32_21420.

[Histidine biosynthesis, PRPP => histidine (module M00026, complete in this genome)]
1) 5-Phospho-alpha-D-ribose 1-diphosphate <=> 1-(5-Phospho-D-ribosyl)-ATP. 1-(5-Phospho-D-ribosyl)-ATP + Diphosphate <=> ATP + 5-Phospho-alpha-D-ribose 1-diphosphate (R01071, EC 2.4.2.17). Catalysed by ATP phosphoribosyltransferase: APA32_19880; ATP phosphoribosyltransferase regulatory subunit: APA32_03150.
2) 1-(5-Phospho-D-ribosyl)-ATP <=> Phosphoribosyl-AMP. 1-(5-Phospho-D-ribosyl)-ATP + H2O <=> Phosphoribosyl-AMP + Diphosphate (R04035, EC 3.6.1.31). Catalysed by phosphoribosyl-ATP pyrophosphohydrolase: APA32_26560.
3) Phosphoribosyl-AMP <=> 5-(5-Phospho-D-ribosylaminoformimino)-1-(5-phosphoribosyl)-imidazole-4-carboxamide. Phosphoribosyl-AMP + H2O <=> 5-(5-Phospho-D-ribosylaminoformimino)-1-(5-phosphoribosyl)-imidazole-4-carboxamide (R04037, EC 3.5.4.19). Catalysed by phosphoribosyl-AMP cyclohydrolase: APA32_17380.
4) 5-(5-Phospho-D-ribosylaminoformimino)-1-(5-phosphoribosyl)-imidazole-4-carboxamide <=> N-(5'-Phospho-D-1'-ribulosylformimino)-5-amino-1-(5''-phospho-D-ribosyl)-4-imidazolecarboxamide (R04640, EC 5.3.1.16). Catalysed by phosphoribosylformimino-5-aminoimidazole carboxamide ribotide isomerase: hisA (APA32_26540).
5) N-(5'-Phospho-D-1'-ribulosylformimino)-5-amino-1-(5''-phospho-D-ribosyl)-4-imidazolecarboxamide <=> D-erythro-1-(Imidazol-4-yl)glycerol 3-phosphate. N-(5'-Phospho-D-1'-ribulosylformimino)-5-amino-1-(5''-phospho-D-ribosyl)-4-imidazolecarboxamide + L-Glutamine <=> D-erythro-1-(Imidazol-4-yl)glycerol 3-phosphate + 1-(5'-Phosphoribosyl)-5-amino-4-imidazolecarboxamide + L-Glutamate (R04558, EC 4.3.2.10). Catalysed by imidazole glycerol-phosphate synthase subunit HisF: hisF (APA32_26550); imidazole glycerol-phosphate synthase subunit HisH: APA32_26530.
6) D-erythro-1-(Imidazol-4-yl)glycerol 3-phosphate <=> 3-(Imidazol-4-yl)-2-oxopropyl phosphate. D-erythro-1-(Imidazol-4-yl)glycerol 3-phosphate <=> 3-(Imidazol-4-yl)-2-oxopropyl phosphate + H2O (R03457, EC 4.2.1.19). Catalysed by imidazoleglycerol-phosphate dehydratase: APA32_26520.
7) 3-(Imidazol-4-yl)-2-oxopropyl phosphate <=> L-Histidinol phosphate. L-Histidinol phosphate + 2-Oxoglutarate <=> 3-(Imidazol-4-yl)-2-oxopropyl phosphate + L-Glutamate (R03243, EC 2.6.1.9). Catalysed by histidinol-phosphate aminotransferase: APA32_23090.
8) L-Histidinol phosphate <=> L-Histidinol. L-Histidinol phosphate + H2O <=> L-Histidinol + Orthophosphate (R03013, EC 3.1.3.15). Catalysed by histidinol-phosphatase: APA32_11900.
9) L-Histidinol <=> L-Histidinal. L-Histidinol + NAD+ <=> L-Histidinal + NADH + H+ (R03012, EC 1.1.1.23). Catalysed by histidinol dehydrogenase: APA32_19890.
10) L-Histidinal <=> L-Histidine. L-Histidinal + H2O + NAD+ <=> L-Histidine + NADH + H+ (R01163, EC 1.1.1.23). Catalysed by histidinol dehydrogenase: APA32_19890.

[Shikimate pathway, phosphoenolpyruvate + erythrose-4P => chorismate (module M00022, complete in this genome)]
1) Phosphoenolpyruvate + D-Erythrose 4-phosphate <=> 2-Dehydro-3-deoxy-D-arabino-heptonate 7-phosphate. Phosphoenolpyruvate + D-Erythrose 4-phosphate + H2O <=> 2-Dehydro-3-deoxy-D-arabino-heptonate 7-phosphate + Orthophosphate (R01826, EC 2.5.1.54). Catalysed by 3-deoxy-7-phosphoheptulonate synthase: APA32_19150.
2) 2-Dehydro-3-deoxy-D-arabino-heptonate 7-phosphate <=> 3-Dehydroquinate. 2-Dehydro-3-deoxy-D-arabino-heptonate 7-phosphate <=> 3-Dehydroquinate + Orthophosphate (R03083, EC 4.2.3.4). Catalysed by shikimate kinase / 3-dehydroquinate synthase: APA32_07870.
3) 3-Dehydroquinate <=> 3-Dehydroshikimate. 3-Dehydroquinate <=> 3-Dehydroshikimate + H2O (R03084, EC 4.2.1.10). Catalysed by 3-dehydroquinate dehydratase II: APA32_25190.
4) 3-Dehydroshikimate <=> Shikimate. Shikimate + NADP+ <=> 3-Dehydroshikimate + NADPH + H+ (R02413, EC 1.1.1.25). Catalysed by shikimate dehydrogenase: APA32_08690.
5) Shikimate <=> Shikimate 3-phosphate. ATP + Shikimate <=> ADP + Shikimate 3-phosphate (R02412, EC 2.7.1.71). Catalysed by shikimate kinase / 3-dehydroquinate synthase: APA32_07870.
6) Shikimate 3-phosphate <=> 5-O-(1-Carboxyvinyl)-3-phosphoshikimate. Phosphoenolpyruvate + Shikimate 3-phosphate <=> Orthophosphate + 5-O-(1-Carboxyvinyl)-3-phosphoshikimate (R03460, EC 2.5.1.19). Catalysed by 3-phosphoshikimate 1-carboxyvinyltransferase: APA32_00580.
7) 5-O-(1-Carboxyvinyl)-3-phosphoshikimate <=> Chorismate. 5-O-(1-Carboxyvinyl)-3-phosphoshikimate <=> Chorismate + Orthophosphate (R01714, EC 4.2.3.5). Catalysed by chorismate synthase: APA32_11530.

[Tryptophan biosynthesis, chorismate => tryptophan (module M00023, complete in this genome)]
1) Chorismate <=> Anthranilate. Chorismate + Ammonia <=> Anthranilate + Pyruvate + H2O (R00985, EC 4.1.3.27). Catalysed by anthranilate synthase component I: APA32_12230; anthranilate synthase component II: APA32_12220. Alternatively: Chorismate + L-Glutamine <=> Anthranilate + Pyruvate + L-Glutamate (R00986, EC 4.1.3.27). Catalysed by anthranilate synthase component I: APA32_12230; anthranilate synthase component II: APA32_12220.
2) Anthranilate <=> N-(5-Phospho-D-ribosyl)anthranilate. N-(5-Phospho-D-ribosyl)anthranilate + Diphosphate <=> Anthranilate + 5-Phospho-alpha-D-ribose 1-diphosphate (R01073, EC 2.4.2.18). Catalysed by anthranilate phosphoribosyltransferase: APA32_12210.
3) N-(5-Phospho-D-ribosyl)anthranilate <=> 1-(2-Carboxyphenylamino)-1-deoxy-D-ribulose 5-phosphate (R03509, EC 5.3.1.24). Catalysed by phosphoribosylanthranilate isomerase: APA32_21730.
4) 1-(2-Carboxyphenylamino)-1-deoxy-D-ribulose 5-phosphate <=> Indoleglycerol phosphate. 1-(2-Carboxyphenylamino)-1-deoxy-D-ribulose 5-phosphate <=> Indoleglycerol phosphate + CO2 + H2O (R03508, EC 4.1.1.48). Catalysed by indole-3-glycerol phosphate synthase: APA32_12200.
5) Indoleglycerol phosphate <=> L-Tryptophan. L-Serine + Indoleglycerol phosphate <=> L-Tryptophan + D-Glyceraldehyde 3-phosphate + H2O (R02722, EC 4.2.1.20). Catalysed by tryptophan synthase alpha chain: APA32_03120; tryptophan synthase beta chain: APA32_03110.

[Threonine biosynthesis, aspartate => homoserine => threonine (module M00018, complete in this genome)]
1) L-Aspartate <=> 4-Phospho-L-aspartate. ATP + L-Aspartate <=> ADP + 4-Phospho-L-aspartate (R00480, EC 2.7.2.4). Catalysed by aspartate kinase: APA32_11270.
2) 4-Phospho-L-aspartate <=> L-Aspartate 4-semialdehyde. L-Aspartate 4-semialdehyde + Orthophosphate + NADP+ <=> 4-Phospho-L-aspartate + NADPH + H+ (R02291, EC 1.2.1.11). Catalysed by aspartate-semialdehyde dehydrogenase: APA32_00300.
3) L-Aspartate 4-semialdehyde <=> L-Homoserine. L-Homoserine + NAD+ <=> L-Aspartate 4-semialdehyde + NADH + H+ (R01773, EC 1.1.1.3). Catalysed by homoserine dehydrogenase: APA32_21340. Alternatively: L-Homoserine + NADP+ <=> L-Aspartate 4-semialdehyde + NADPH + H+ (R01775, EC 1.1.1.3). Catalysed by homoserine dehydrogenase: APA32_21340.
4) L-Homoserine <=> O-Phospho-L-homoserine. ATP + L-Homoserine <=> ADP + O-Phospho-L-homoserine (R01771, EC 2.7.1.39). Catalysed by homoserine kinase type II: APA32_19760.
5) O-Phospho-L-homoserine <=> L-Threonine. O-Phospho-L-homoserine + H2O <=> L-Threonine + Orthophosphate (R01466, EC 4.2.3.1). Catalysed by threonine synthase: APA32_16770.

[Leucine biosynthesis, 2-oxoisovalerate => 2-oxoisocaproate (module M00432, complete in this genome)]
1) 3-Methyl-2-oxobutanoic acid + Acetyl-CoA <=> alpha-Isopropylmalate. alpha-Isopropylmalate + CoA <=> Acetyl-CoA + 3-Methyl-2-oxobutanoic acid + H2O (R01213, EC 2.3.3.13). Catalysed by 2-isopropylmalate synthase: APA32_00770.
2) alpha-Isopropylmalate <=> (2R,3S)-3-Isopropylmalate. alpha-Isopropylmalate <=> 2-Isopropylmaleate + H2O (R03968, EC 4.2.1.33). Catalysed by 3-isopropylmalate/(R)-2-methylmalate dehydratase large subunit: APA32_17130; 3-isopropylmalate/(R)-2-methylmalate dehydratase small subunit: APA32_17120. Then: (2R,3S)-3-Isopropylmalate <=> 2-Isopropylmaleate + H2O (R04001, EC 4.2.1.33). Catalysed by 3-isopropylmalate/(R)-2-methylmalate dehydratase large subunit: APA32_17130; 3-isopropylmalate/(R)-2-methylmalate dehydratase small subunit: APA32_17120.
3) (2R,3S)-3-Isopropylmalate => 4-Methyl-2-oxopentanoate. (2R,3S)-3-Isopropylmalate + NAD+ <=> (2S)-2-Isopropyl-3-oxosuccinate + NADH + H+ (R04426, EC 1.1.1.85). Catalysed by 3-isopropylmalate dehydrogenase: APA32_17110. Then: 4-Methyl-2-oxopentanoate + CO2 <=> (2S)-2-Isopropyl-3-oxosuccinate (R01652). Non-enzymatic.

[dTDP-L-Rha biosynthesis, Glc-1P => dTDP-L-Rha (module M00793, complete in this genome)]
1) D-Glucose 1-phosphate <=> dTDP-glucose. dTTP + D-Glucose 1-phosphate <=> Diphosphate + dTDP-glucose (R02328, EC 2.7.7.24). Catalysed by glucose-1-phosphate thymidylyltransferase: APA32_18070, APA32_25910.
2) dTDP-glucose <=> dTDP-4-oxo-6-deoxy-D-glucose. dTDP-glucose <=> dTDP-4-oxo-6-deoxy-D-glucose + H2O (R06513, EC 4.2.1.46). Catalysed by dTDP-glucose 4,6-dehydratase: APA32_18080, APA32_25900.
3) dTDP-4-oxo-6-deoxy-D-glucose <=> dTDP-4-dehydro-beta-L-rhamnose (R06514, EC 5.1.3.13). Catalysed by dTDP-4-dehydrorhamnose 3,5-epimerase: APA32_25920.
4) dTDP-4-dehydro-beta-L-rhamnose <=> dTDP-L-rhamnose. dTDP-L-rhamnose + NADP+ <=> dTDP-4-dehydro-beta-L-rhamnose + NADPH + H+ (R02777, EC 1.1.1.133). Catalysed by dTDP-4-dehydrorhamnose reductase: APA32_25930.

[Cysteine biosynthesis, serine => cysteine (module M00021, complete in this genome)]
1) L-Serine <=> O-Acetyl-L-serine. L-Serine + Acetyl-CoA <=> O-Acetyl-L-serine + CoA (R00586, EC 2.3.1.30). Catalysed by serine O-acetyltransferase: APA32_17720.
2) O-Acetyl-L-serine + Hydrogen sulfide <=> L-Cysteine. O-Acetyl-L-serine + Hydrogen sulfide <=> L-Cysteine + Acetate (R00897, EC 2.5.1.47). Catalysed by cysteine synthase: APA32_07480, APA32_22700.

[Riboflavin biosynthesis, plants and bacteria, GTP => riboflavin/FMN/FAD (module M00125, partly present)]
1) GTP <=> 2,5-Diamino-6-(5-phospho-D-ribosylamino)pyrimidin-4(3H)-one. GTP + 4 H2O <=> Formate + 2,5-Diamino-6-(5-phospho-D-ribosylamino)pyrimidin-4(3H)-one + 2 Orthophosphate (R00425, EC 3.5.4.25). Catalysed by 3,4-dihydroxy 2-butanone 4-phosphate synthase / GTP cyclohydrolase II: APA32_18560.
2) 2,5-Diamino-6-(5-phospho-D-ribosylamino)pyrimidin-4(3H)-one <=> 5-Amino-6-(5'-phosphoribosylamino)uracil. 2,5-Diamino-6-(5-phospho-D-ribosylamino)pyrimidin-4(3H)-one + H2O <=> 5-Amino-6-(5'-phosphoribosylamino)uracil + Ammonia (R03459, EC 3.5.4.26). Catalysed by diaminohydroxyphosphoribosylaminopyrimidine deaminase / 5-amino-6-(5-phosphoribosylamino)uracil reductase: ribD (APA32_18580).
3) 5-Amino-6-(5'-phosphoribosylamino)uracil <=> 5-Amino-6-(5'-phospho-D-ribitylamino)uracil. 5-Amino-6-(5'-phospho-D-ribitylamino)uracil + NADP+ <=> 5-Amino-6-(5'-phosphoribosylamino)uracil + NADPH + H+ (R03458, EC 1.1.1.193). Catalysed by diaminohydroxyphosphoribosylaminopyrimidine deaminase / 5-amino-6-(5-phosphoribosylamino)uracil reductase: ribD.
4) 5-Amino-6-(5'-phospho-D-ribitylamino)uracil <=> 5-Amino-6-(1-D-ribitylamino)uracil. Reaction R07280. No gene is listed for this step.
5) New starting compound: D-Ribulose 5-phosphate <=> L-3,4-Dihydroxybutan-2-one 4-phosphate. D-Ribulose 5-phosphate <=> L-3,4-Dihydroxybutan-2-one 4-phosphate + Formate (R07281, EC 4.1.99.12). Catalysed by 3,4-dihydroxy 2-butanone 4-phosphate synthase / GTP cyclohydrolase II: APA32_18560.
6) 5-Amino-6-(1-D-ribitylamino)uracil + L-3,4-Dihydroxybutan-2-one 4-phosphate <=> 6,7-Dimethyl-8-(D-ribityl)lumazine. 5-Amino-6-(1-D-ribitylamino)uracil + L-3,4-Dihydroxybutan-2-one 4-phosphate <=> 6,7-Dimethyl-8-(D-ribityl)lumazine + 2 H2O + Orthophosphate (R04457, EC 2.5.1.78). Catalysed by 6,7-dimethyl-8-ribityllumazine synthase: APA32_18550.
7) 6,7-Dimethyl-8-(D-ribityl)lumazine <=> Riboflavin. 2 6,7-Dimethyl-8-(D-ribityl)lumazine <=> Riboflavin + 5-Amino-6-(1-D-ribitylamino)uracil (R00066, EC 2.5.1.9). Catalysed by riboflavin synthase: APA32_18570.
8) Riboflavin <=> FMN. ATP + Riboflavin <=> ADP + FMN (R00549, EC 2.7.1.26). Catalysed by riboflavin kinase / FMN adenylyltransferase: ribF (APA32_07370).
9) FMN <=> FAD. ATP + FMN <=> Diphosphate + FAD (R00161, EC 2.7.7.2). Catalysed by riboflavin kinase / FMN adenylyltransferase: ribF.

[Heme biosynthesis, plants and bacteria, glutamate => heme (module M00121, partly present)]
1) L-Glutamate <=> L-Glutamyl-tRNA(Glu). tRNA(Glu) + L-Glutamate + ATP <=> L-Glutamyl-tRNA(Glu) + Diphosphate + AMP (R05578, EC 6.1.1.17). Catalysed by glutamyl-tRNA synthetase: APA32_07620, APA32_19180.
2) L-Glutamyl-tRNA(Glu) <=> (S)-4-Amino-5-oxopentanoate. Reaction R04109. No gene is listed for this step.
3) (S)-4-Amino-5-oxopentanoate <=> 5-Aminolevulinate. Reaction R02272. No gene is listed for this step.
4) 5-Aminolevulinate <=> Porphobilinogen. 2 5-Aminolevulinate <=> Porphobilinogen + 2 H2O (R00036, EC 4.2.1.24). Catalysed by porphobilinogen synthase: APA32_19380.
5) Porphobilinogen <=> Hydroxymethylbilane. 4 Porphobilinogen + H2O <=> Hydroxymethylbilane + 4 Ammonia (R00084, EC 2.5.1.61). Catalysed by hydroxymethylbilane synthase: APA32_07970.
6) Hydroxymethylbilane <=> Uroporphyrinogen III. Hydroxymethylbilane <=> Uroporphyrinogen III + H2O (R03165, EC 4.2.1.75). Catalysed by uroporphyrinogen-III synthase: APA32_07980.
7) Uroporphyrinogen III <=> Coproporphyrinogen III. Uroporphyrinogen III <=> Coproporphyrinogen III + 4 CO2 (R03197, EC 4.1.1.37). Catalysed by uroporphyrinogen decarboxylase: APA32_26790.
8) Coproporphyrinogen III <=> Protoporphyrinogen IX. Coproporphyrinogen III + Oxygen <=> Protoporphyrinogen IX + 2 CO2 + 2 H2O (R03220, EC 1.3.3.3). Catalysed by coproporphyrinogen III oxidase: APA32_08060. Alternatively: Coproporphyrinogen III + 2 S-Adenosyl-L-methionine <=> Protoporphyrinogen IX + 2 CO2 + 2 L-Methionine + 2 5'-Deoxyadenosine (R06895, EC 1.3.98.3). Catalysed by oxygen-independent coproporphyrinogen III oxidase: APA32_25630.
9) Protoporphyrinogen IX => Protoporphyrin. Protoporphyrinogen IX + 3 Acceptor <=> Protoporphyrin + 3 Reduced acceptor (R12605, EC 1.3.99.-). Catalysed by protoporphyrinogen IX oxidase: APA32_26770.
10) Protoporphyrin <=> Heme. Protoporphyrin + Fe2+ <=> Heme + 2 H+ (R00310, EC 4.98.1.1). Catalysed by protoporphyrin/coproporphyrin ferrochelatase: APA32_25420.

[C5 isoprenoid biosynthesis, non-mevalonate pathway (module M00096, partly present)]
1) D-Glyceraldehyde 3-phosphate + Pyruvate <=> 1-Deoxy-D-xylulose 5-phosphate. Pyruvate + D-Glyceraldehyde 3-phosphate <=> 1-Deoxy-D-xylulose 5-phosphate + CO2 (R05636, EC 2.2.1.7). Catalysed by 1-deoxy-D-xylulose-5-phosphate synthase: APA32_03970, APA32_14940.
2) 1-Deoxy-D-xylulose 5-phosphate <=> 2-C-Methyl-D-erythritol 4-phosphate. 2-C-Methyl-D-erythritol 4-phosphate + NADP+ <=> 1-Deoxy-D-xylulose 5-phosphate + NADPH + H+ (R05688, EC 1.1.1.267). Catalysed by 1-deoxy-D-xylulose-5-phosphate reductoisomerase: APA32_06540.
3) 2-C-Methyl-D-erythritol 4-phosphate <=> 4-(Cytidine 5'-diphospho)-2-C-methyl-D-erythritol. 2-C-Methyl-D-erythritol 4-phosphate + CTP <=> 4-(Cytidine 5'-diphospho)-2-C-methyl-D-erythritol + Diphosphate (R05633, EC 2.7.7.60). Catalysed by 2-C-methyl-D-erythritol 4-phosphate cytidylyltransferase / 2-C-methyl-D-erythritol 2,4-cyclodiphosphate synthase: ispDF (APA32_17540).
4) 4-(Cytidine 5'-diphospho)-2-C-methyl-D-erythritol <=> 2-Phospho-4-(cytidine 5'-diphospho)-2-C-methyl-D-erythritol. 4-(Cytidine 5'-diphospho)-2-C-methyl-D-erythritol + ATP <=> 2-Phospho-4-(cytidine 5'-diphospho)-2-C-methyl-D-erythritol + ADP (R05634, EC 2.7.1.148). Catalysed by 4-diphosphocytidyl-2-C-methyl-D-erythritol kinase: APA32_04030.
5) 2-Phospho-4-(cytidine 5'-diphospho)-2-C-methyl-D-erythritol <=> 2-C-Methyl-D-erythritol 2,4-cyclodiphosphate. 2-Phospho-4-(cytidine 5'-diphospho)-2-C-methyl-D-erythritol <=> 2-C-Methyl-D-erythritol 2,4-cyclodiphosphate + CMP (R05637, EC 4.6.1.12). Catalysed by 2-C-methyl-D-erythritol 4-phosphate cytidylyltransferase / 2-C-methyl-D-erythritol 2,4-cyclodiphosphate synthase: ispDF.
6) 2-C-Methyl-D-erythritol 2,4-cyclodiphosphate <=> 1-Hydroxy-2-methyl-2-butenyl 4-diphosphate. 2-C-Methyl-D-erythritol 2,4-cyclodiphosphate + 2 Reduced ferredoxin <=> 1-Hydroxy-2-methyl-2-butenyl 4-diphosphate + H2O + 2 Oxidized ferredoxin (R08689, EC 1.17.7.1). Catalysed by (E)-4-hydroxy-3-methylbut-2-enyl-diphosphate synthase: APA32_11300. Alternatively: 1-Hydroxy-2-methyl-2-butenyl 4-diphosphate + H2O + Oxidized flavodoxin <=> 2-C-Methyl-D-erythritol 2,4-cyclodiphosphate + Reduced flavodoxin (R10859, EC 1.17.7.3). Catalysed by (E)-4-hydroxy-3-methylbut-2-enyl-diphosphate synthase: APA32_11300.
7) 1-Hydroxy-2-methyl-2-butenyl 4-diphosphate <=> Isopentenyl diphosphate. 1-Hydroxy-2-methyl-2-butenyl 4-diphosphate + 2 Reduced ferredoxin + 2 H+ <=> Isopentenyl diphosphate + 2 Oxidized ferredoxin + H2O (R05884, EC 1.17.7.4). Catalysed by 4-hydroxy-3-methylbut-2-en-1-yl diphosphate reductase: lytB (APA32_19770).
8) Isopentenyl diphosphate <=> Dimethylallyl diphosphate. Reaction R01123. No gene is listed for this step.

[Lysine biosynthesis, DAP aminotransferase pathway, aspartate => lysine (module M00527, partly present)]
1) L-Aspartate <=> 4-Phospho-L-aspartate. Reaction R00480 (APA32_11270), as in step 1 of module M00018.
2) 4-Phospho-L-aspartate <=> L-Aspartate 4-semialdehyde. Reaction R02291 (APA32_00300), as in step 2 of module M00018.
3) L-Aspartate 4-semialdehyde <=> (2S,4S)-4-Hydroxy-2,3,4,5-tetrahydrodipicolinate. L-Aspartate 4-semialdehyde + Pyruvate <=> (2S,4S)-4-Hydroxy-2,3,4,5-tetrahydrodipicolinate + H2O (R10147, EC 4.3.3.7). Catalysed by 4-hydroxy-tetrahydrodipicolinate synthase: APA32_11860.
4) (2S,4S)-4-Hydroxy-2,3,4,5-tetrahydrodipicolinate <=> 2,3,4,5-Tetrahydrodipicolinate. 2,3,4,5-Tetrahydrodipicolinate + NAD+ + H2O <=> (2S,4S)-4-Hydroxy-2,3,4,5-tetrahydrodipicolinate + NADH + H+ (R04198, EC 1.17.1.8). Catalysed by 4-hydroxy-tetrahydrodipicolinate reductase: APA32_02920. Alternatively: 2,3,4,5-Tetrahydrodipicolinate + NADP+ + H2O <=> (2S,4S)-4-Hydroxy-2,3,4,5-tetrahydrodipicolinate + NADPH + H+ (R04199, EC 1.17.1.8). Catalysed by 4-hydroxy-tetrahydrodipicolinate reductase: APA32_02920.
5) 2,3,4,5-Tetrahydrodipicolinate <=> LL-2,6-Diaminoheptanedioate. Reaction R07613. No gene is listed for this step.
6) LL-2,6-Diaminoheptanedioate <=> meso-2,6-Diaminoheptanedioate (R02735, EC 5.1.1.7). Catalysed by diaminopimelate epimerase: APA32_24660.
7) meso-2,6-Diaminoheptanedioate <=> L-Lysine. meso-2,6-Diaminoheptanedioate <=> L-Lysine + CO2 (R00451, EC 4.1.1.20). Catalysed by diaminopimelate decarboxylase: APA32_08630.

[Siroheme biosynthesis, glutamyl-tRNA => siroheme (module M00846, partly present)]
1) L-Glutamyl-tRNA(Glu) <=> (S)-4-Amino-5-oxopentanoate. Reaction R04109. No gene is listed for this step.
2) (S)-4-Amino-5-oxopentanoate <=> 5-Aminolevulinate. Reaction R02272. No gene is listed for this step.
3) 5-Aminolevulinate <=> Porphobilinogen. Reaction R00036 (APA32_19380), as in step 4 of module M00121.
4) Porphobilinogen <=> Hydroxymethylbilane. Reaction R00084 (APA32_07970), as in step 5 of module M00121.
5) Hydroxymethylbilane <=> Uroporphyrinogen III. Reaction R03165 (APA32_07980), as in step 6 of module M00121.
6) Uroporphyrinogen III <=> Precorrin 2. 2 S-Adenosyl-L-methionine + Uroporphyrinogen III <=> 2 S-Adenosyl-L-homocysteine + Precorrin 2 (R03194, EC 2.1.1.107). Catalysed by uroporphyrin-III C-methyltransferase / precorrin-2 dehydrogenase / sirohydrochlorin ferrochelatase: APA32_21940.
7) Precorrin 2 <=> Sirohydrochlorin. Precorrin 2 + NAD+ <=> Sirohydrochlorin + NADH + H+ (R03947, EC 1.3.1.76). Catalysed by uroporphyrin-III C-methyltransferase / precorrin-2 dehydrogenase / sirohydrochlorin ferrochelatase: APA32_21940.
8) Sirohydrochlorin <=> Siroheme. Siroheme + 2 H+ <=> Fe2+ + Sirohydrochlorin (R02864, EC 4.99.1.4). Catalysed by uroporphyrin-III C-methyltransferase / precorrin-2 dehydrogenase / sirohydrochlorin ferrochelatase: APA32_21940.

[Ubiquinone biosynthesis, prokaryotes, chorismate (+ polyprenyl-PP) => ubiquinol (module M00117, partly present)]
1) Chorismate <=> 4-Hydroxybenzoate. Reaction R01302. No gene is listed for this step.
2) 4-Hydroxybenzoate + all-trans-Polyprenyl diphosphate <=> 4-Hydroxy-3-polyprenylbenzoate. all-trans-Polyprenyl diphosphate + 4-Hydroxybenzoate <=> 4-Hydroxy-3-polyprenylbenzoate + Diphosphate (R05000, EC 2.5.1.39). Catalysed by 4-hydroxybenzoate polyprenyltransferase: APA32_17250.
3) 4-Hydroxy-3-polyprenylbenzoate <=> 2-Polyprenylphenol. Reaction R04985. No gene is listed for this step.
4) 2-Polyprenylphenol <=> 2-Polyprenyl-6-hydroxyphenol. Reaction R08768. No gene is listed for this step.
5) 2-Polyprenyl-6-hydroxyphenol <=> 2-Polyprenyl-6-methoxyphenol. 2-Polyprenyl-6-hydroxyphenol + S-Adenosyl-L-methionine <=> 2-Polyprenyl-6-methoxyphenol + S-Adenosyl-L-homocysteine (R08769, EC 2.1.1.222). Catalysed by 2-polyprenyl-6-hydroxyphenyl methylase / 3-demethylubiquinone-9 3-methyltransferase: APA32_11260.
6) 2-Polyprenyl-6-methoxyphenol <=> 2-Methoxy-6-all-trans-polyprenyl-1,4-benzoquinol. 2-Polyprenyl-6-methoxyphenol + Oxygen <=> 2-Methoxy-6-all-trans-polyprenyl-1,4-benzoquinol + H2O (R12658, EC 1.14.13.-). Catalysed by 2-octaprenyl-6-methoxyphenol hydroxylase: ubiHF (APA32_17730).
7) 2-Methoxy-6-all-trans-polyprenyl-1,4-benzoquinol <=> 5-Methoxy-2-methyl-3-(all-trans-polyprenyl)benzene-1,4-diol. S-Adenosyl-L-methionine + 2-Methoxy-6-all-trans-polyprenyl-1,4-benzoquinol <=> S-Adenosyl-L-homocysteine + 5-Methoxy-2-methyl-3-(all-trans-polyprenyl)benzene-1,4-diol (R09737, EC 2.1.1.201). Catalysed by demethylmenaquinone methyltransferase / 2-methoxy-6-polyprenyl-1,4-benzoquinol methylase: APA32_12350.
8) 5-Methoxy-2-methyl-3-(all-trans-polyprenyl)benzene-1,4-diol <=> 3-Demethylubiquinol. Reaction R12067. No gene is listed for this step.
9) 3-Demethylubiquinol <=> Ubiquinol. S-Adenosyl-L-methionine + 3-Demethylubiquinol <=> S-Adenosyl-L-homocysteine + Ubiquinol (R12657, EC 2.1.1.64). Catalysed by 2-polyprenyl-6-hydroxyphenyl methylase / 3-demethylubiquinone-9 3-methyltransferase: APA32_11260.

[Trehalose biosynthesis, D-glucose-1P => trehalose (module M00565, partly present)]
1) D-Glucose 1-phosphate <=> ADP-glucose. Reaction R00948. No gene is listed for this step.
2) ADP-glucose <=> Amylose. ADP-glucose + Amylose <=> ADP + Amylose (R02421, EC 2.4.1.21). Catalysed by starch synthase: APA32_20820.
3) Amylose <=> Starch (R02110, EC 2.4.1.18). Catalysed by 1,4-alpha-glucan branching enzyme: APA32_20810.
4) Starch <=> Maltodextrin. Starch + n H2O <=> (n+1) Maltodextrin (R11261, EC 3.2.1.68). Catalysed by isoamylase: glgX (APA32_20830).
5) Maltodextrin <=> 1-alpha-D-[(1->4)-alpha-D-Glucosyl](n-1)-alpha-D-glucopyranoside (R01824, EC 5.4.99.15). Catalysed by (1->4)-alpha-D-glucan 1-alpha-D-glucosylmutase: APA32_20790.
6) 1-alpha-D-[(1->4)-alpha-D-Glucosyl](n-1)-alpha-D-glucopyranoside <=> alpha,alpha-Trehalose. 1-alpha-D-[(1->4)-alpha-D-Glucosyl](n-1)-alpha-D-glucopyranoside + H2O <=> alpha,alpha-Trehalose + Maltodextrin (R11256, EC 3.2.1.141). Catalysed by maltooligosyltrehalose trehalohydrolase: APA32_20800.

[Ornithine-ammonia cycle (module M00978, partly present)]
1) Ammonia <=> L-Glutamine. ATP + L-Glutamate + Ammonia <=> ADP + Orthophosphate + L-Glutamine (R00253, EC 6.3.1.2). Catalysed by glutamine synthetase: APA32_06310.
2) L-Glutamine <=> Carbamoyl phosphate. 2 ATP + L-Glutamine + HCO3- + H2O <=> 2 ADP + Orthophosphate + L-Glutamate + Carbamoyl phosphate (R00575, EC 6.3.5.5). Catalysed by carbamoyl-phosphate synthase large subunit: APA32_09870; carbamoyl-phosphate synthase small subunit: APA32_09880.
3) Carbamoyl phosphate <=> L-Citrulline. Carbamoyl phosphate + L-Ornithine <=> Orthophosphate + L-Citrulline (R01398, EC 2.1.3.3). Catalysed by ornithine carbamoyltransferase: APA32_07290.
4) L-Citrulline <=> N-(L-Arginino)succinate. ATP + L-Citrulline + L-Aspartate <=> AMP + Diphosphate + N-(L-Arginino)succinate (R01954, EC 6.3.4.5). Catalysed by argininosuccinate synthase: APA32_14980.
5) N-(L-Arginino)succinate <=> L-Arginine. N-(L-Arginino)succinate <=> Fumarate + L-Arginine (R01086, EC 4.3.2.1). Catalysed by argininosuccinate lyase: APA32_08650.
6) L-Arginine <=> CO2 + Ammonia. Reaction R13308. No gene is listed for this step.

[Pantothenate biosynthesis, valine/L-aspartate => pantothenate (module M00119, partly present)]
1) L-Valine <=> 3-Methyl-2-oxobutanoic acid. Reaction R01214 (APA32_19460, APA32_21420), as in step 5 of module M00019.
2) 3-Methyl-2-oxobutanoic acid <=> 2-Dehydropantoate. 5,10-Methylenetetrahydrofolate + 3-Methyl-2-oxobutanoic acid + H2O <=> Tetrahydrofolate + 2-Dehydropantoate (R01226, EC 2.1.2.11). Catalysed by 3-methyl-2-oxobutanoate hydroxymethyltransferase: APA32_08560.
3) 2-Dehydropantoate <=> (R)-Pantoate. (R)-Pantoate + NADP+ <=> 2-Dehydropantoate + NADPH + H+ (R02472, EC 1.1.1.169). Catalysed by 2-dehydropantoate 2-reductase: apbA (APA32_12730), apbA (APA32_22010).
4) New starting compound: L-Aspartate <=> beta-Alanine. Reaction R00489. No gene is listed for this step.
5) (R)-Pantoate + beta-Alanine <=> Pantothenate. ATP + (R)-Pantoate + beta-Alanine <=> AMP + Diphosphate + Pantothenate (R02473, EC 6.3.2.1). Catalysed by pantoate--beta-alanine ligase: APA32_19480.

[Phenylalanine biosynthesis, chorismate => phenylpyruvate => phenylalanine (module M00024, partly present)]
1) Chorismate <=> Prephenate (R01715, EC 5.4.99.5). Catalysed by chorismate mutase: APA32_10690.
2) Prephenate <=> Phenylpyruvate. Prephenate <=> Phenylpyruvate + H2O + CO2 (R01373, EC 4.2.1.51). Catalysed by prephenate dehydratase: APA32_11870.
3) Phenylpyruvate <=> L-Phenylalanine. L-Phenylalanine + 2-Oxoglutarate <=> Phenylpyruvate + L-Glutamate (R00694, EC 2.6.1.1, 2.6.1.9). Catalysed by aspartate aminotransferase: APA32_19530, APA32_19540, APA32_20750; histidinol-phosphate aminotransferase: APA32_23090.

[C10-C20 isoprenoid biosynthesis, bacteria (module M00364, partly present)]
1) Dimethylallyl diphosphate + Isopentenyl diphosphate <=> Geranyl diphosphate. Dimethylallyl diphosphate + Isopentenyl diphosphate <=> Diphosphate + Geranyl diphosphate (R01658, EC 2.5.1.1). Catalysed by farnesyl diphosphate synthase: APA32_14930.
2) Geranyl diphosphate + Isopentenyl diphosphate <=> trans,trans-Farnesyl diphosphate. Geranyl diphosphate + Isopentenyl diphosphate <=> Diphosphate + trans,trans-Farnesyl diphosphate (R02003, EC 2.5.1.10). Catalysed by farnesyl diphosphate synthase: APA32_14930.
3) trans,trans-Farnesyl diphosphate + Isopentenyl diphosphate <=> Geranylgeranyl diphosphate. Reaction R02061. No gene is listed for this step.

[Further reactions]
Geranylgeranyl diphosphate <=> Prephytoene diphosphate. 2 Geranylgeranyl diphosphate <=> Diphosphate + Prephytoene diphosphate (R02065, EC 2.5.1.32). Catalysed by 15-cis-phytoene synthase: APA32_17430.
Prephytoene diphosphate <=> 15-cis-Phytoene. Prephytoene diphosphate <=> Diphosphate + 15-cis-Phytoene (R04218, EC 2.5.1.32). Catalysed by 15-cis-phytoene synthase: APA32_17430.
2-Phosphoglycolate <=> Glycolate. 2-Phosphoglycolate + H2O <=> Glycolate + Orthophosphate (R01334, EC 3.1.3.18). Catalysed by phosphoglycolate phosphatase: APA32_16140.
Hydrogen peroxide <=> Oxygen. 2 Hydrogen peroxide <=> Oxygen + 2 H2O (R00009, EC 1.11.1.6). Catalysed by catalase: APA32_13180.
Glycine <=> L-Serine. 5,10-Methylenetetrahydrofolate + Glycine + H2O <=> Tetrahydrofolate + L-Serine (R00945, EC 2.1.2.1). Catalysed by glycine hydroxymethyltransferase: APA32_19360.
Glycine <=> Ammonia. Glycine + Tetrahydrofolate + NAD+ <=> 5,10-Methylenetetrahydrofolate + Ammonia + CO2 + NADH + H+ (R01221, EC 1.4.1.27). Catalysed by glycine cleavage system P protein (glycine dehydrogenase): APA32_24220; dihydrolipoyl dehydrogenase: APA32_07680, APA32_12150; glycine cleavage system T protein (aminomethyltransferase): APA32_24240; glycine cleavage system H protein: APA32_24230.
Demethylmenaquinol <=> Menaquinol. Demethylmenaquinol + S-Adenosyl-L-methionine <=> Menaquinol + S-Adenosyl-L-homocysteine (R09736, EC 2.1.1.163). Catalysed by demethylmenaquinone methyltransferase / 2-methoxy-6-polyprenyl-1,4-benzoquinol methylase: APA32_12350.
D-Fructose 6-phosphate <=> D-Mannose 6-phosphate. D-Mannose 6-phosphate <=> D-Fructose 6-phosphate (R00772, EC 5.3.1.8). Catalysed by mannose-1-phosphate guanylyltransferase / mannose-6-phosphate isomerase: APA32_18380.
D-Mannose 6-phosphate <=> D-Mannose 1-phosphate (R01818, EC 5.4.2.8). Catalysed by phosphomannomutase: APA32_11180.
D-Mannose 1-phosphate <=> GDP-mannose. GTP + D-Mannose 1-phosphate <=> Diphosphate + GDP-mannose (R00885, EC 2.7.7.13). Catalysed by mannose-1-phosphate guanylyltransferase / mannose-6-phosphate isomerase: APA32_18380.
Glycine <=> 5-Aminolevulinate. Succinyl-CoA + Glycine <=> 5-Aminolevulinate + CoA + CO2 (R00830, EC 2.3.1.37). Catalysed by 5-aminolevulinate synthase: APA32_00410.
Anthraniloyl-CoA <=> 2-Methylquinolin-4-ol. Anthraniloyl-CoA + 2 Malonyl-CoA <=> 2-Methylquinolin-4-ol + 3 CO2 + 3 CoA (R12049, EC 2.3.1.-). Catalysed by acyl carrier protein: APA32_11740, APA32_16050.
Indoleglycerol phosphate <=> Indole. Indoleglycerol phosphate <=> Indole + D-Glyceraldehyde 3-phosphate (R02340, EC 4.2.1.20). Catalysed by tryptophan synthase alpha chain: APA32_03120; tryptophan synthase beta chain: APA32_03110.
L-Methionine <=> S-Adenosyl-L-methionine. Orthophosphate + Diphosphate + S-Adenosyl-L-methionine <=> ATP + L-Methionine + H2O (R00177, EC 2.5.1.6). Catalysed by S-adenosylmethionine synthetase: APA32_02930.
L-Tryptophan <=> Tryptamine. L-Tryptophan <=> Tryptamine + CO2 (R00685, EC 4.1.1.105, 4.1.1.28). Catalysed by aromatic-L-amino-acid/L-tryptophan decarboxylase: APA32_11090.
Acetyl-CoA + Oxaloacetate <=> Citrate. Citrate + CoA <=> Acetyl-CoA + H2O + Oxaloacetate (R00351, EC 2.3.3.1, 2.3.3.5). Catalysed by citrate synthase: APA32_10670; 2-methylcitrate synthase: APA32_03600.
Citrate <=> cis-Aconitate. Citrate <=> cis-Aconitate + H2O (R01325, EC 4.2.1.3). Catalysed by aconitate hydratase: APA32_25120.
cis-Aconitate <=> Isocitrate. Isocitrate <=> cis-Aconitate + H2O (R01900, EC 4.2.1.3). Catalysed by aconitate hydratase: APA32_25120.
L-Arogenate <=> L-Tyrosine. L-Arogenate + NAD+ <=> L-Tyrosine + CO2 + NADH + H+ (R00732, EC 1.3.1.43). Catalysed by cyclohexadieny/prephenate dehydrogenase: APA32_02020.
L-Arogenate <=> L-Phenylalanine. L-Arogenate <=> L-Phenylalanine + H2O + CO2 (R00691, EC 4.2.1.51). Catalysed by prephenate dehydratase: APA32_11870.
L-Glutamate + L-Cysteine => gamma-L-Glutamyl-L-cysteine. ATP + L-Glutamate + L-Cysteine <=> ADP + Orthophosphate + gamma-L-Glutamyl-L-cysteine (R00894, EC 6.3.2.2). Catalysed by glutamate---cysteine ligase: APA32_17270.
trans,trans-Farnesyl diphosphate <=> di-trans,poly-cis-Undecaprenyl diphosphate. trans,trans-Farnesyl diphosphate + 8 Isopentenyl diphosphate <=> di-trans,poly-cis-Undecaprenyl diphosphate + 8 Diphosphate (R06447, EC 2.5.1.31). Catalysed by undecaprenyl diphosphate synthase: APA32_06520.
trans,trans-Farnesyl diphosphate <=> all-trans-Octaprenyl diphosphate. trans,trans-Farnesyl diphosphate + 5 Isopentenyl diphosphate <=> all-trans-Octaprenyl diphosphate + 5 Diphosphate (R09248, EC 2.5.1.90). Catalysed by octaprenyl-diphosphate synthase: APA32_10630.
